# Biosynthesis of secondary metabolites - Bordetella bronchiseptica RB50 (part 1 of 2)
KEGG pathway bbr01110
Organism: Bordetella bronchiseptica RB50 (Prokaryotes > Bacteria > Betaproteobacteria > Bordetella)
Genes are placed on KEGG's reference pathway by orthology. The organism may not use every step.
Class: Pathway map

## Valine/isoleucine biosynthesis, pyruvate => valine / 2-oxobutanoate => isoleucine (module M00019, complete in this genome)
1) Pyruvate <=> (S)-2-Acetolactate. (S)-2-Acetolactate + CO2 <=> 2 Pyruvate (R00226, EC 2.2.1.6). Catalysed by acetolactate synthase I/II/III large subunit: BB0337, ilvB (BB0349), BB0743, BB0923, BB1215, BB1424, ilvG (BB1427), ilvG (BB2649), ilvB (BB3134), BB3822, ilvI (BB3887), BB4967; acetolactate synthase I/III small subunit: ilvH (BB3886).
2) (S)-2-Acetolactate <=> 3-Hydroxy-3-methyl-2-oxobutanoic acid (R05071, EC 1.1.1.86). Catalysed by ketol-acid reductoisomerase: ilvC (BB3885).
3) 3-Hydroxy-3-methyl-2-oxobutanoic acid <=> (R)-2,3-Dihydroxy-3-methylbutanoate. (R)-2,3-Dihydroxy-3-methylbutanoate + NADP+ <=> 3-Hydroxy-3-methyl-2-oxobutanoic acid + NADPH + H+ (R04440, EC 1.1.1.86). Catalysed by ketol-acid reductoisomerase: ilvC.
* Alternative to steps 2-3: (S)-2-Acetolactate => (R)-2,3-Dihydroxy-3-methylbutanoate. (R)-2,3-Dihydroxy-3-methylbutanoate + NADP+ <=> (S)-2-Acetolactate + NADPH + H+ (R04439, EC 1.1.1.86). Catalysed by ketol-acid reductoisomerase: ilvC.
4) (R)-2,3-Dihydroxy-3-methylbutanoate <=> 3-Methyl-2-oxobutanoic acid. (R)-2,3-Dihydroxy-3-methylbutanoate <=> 3-Methyl-2-oxobutanoic acid + H2O (R04441, EC 4.2.1.9). Catalysed by dihydroxy-acid dehydratase: ilvD (BB0431), ilvD (BB2446), ilvD (BB4216).
5) 3-Methyl-2-oxobutanoic acid <=> L-Valine. L-Valine + 2-Oxoglutarate <=> 3-Methyl-2-oxobutanoic acid + L-Glutamate (R01214, EC 2.6.1.42). Catalysed by branched-chain amino acid aminotransferase: BB3792, ilvE (BB3986).
6) New starting compound: 2-Oxobutanoate <=> (S)-2-Aceto-2-hydroxybutanoate. Pyruvate + 2-Oxobutanoate <=> (S)-2-Aceto-2-hydroxybutanoate + CO2 (R08648, EC 2.2.1.6). Catalysed by acetolactate synthase I/II/III large subunit: BB0337, ilvB, BB0743, BB0923, BB1215, BB1424, ilvG, BB3822, ilvI, BB4967; acetolactate synthase I/III small subunit: ilvH.
7) (S)-2-Aceto-2-hydroxybutanoate <=> (R)-3-Hydroxy-3-methyl-2-oxopentanoate (R05069, EC 1.1.1.86). Catalysed by ketol-acid reductoisomerase: ilvC.
8) (R)-3-Hydroxy-3-methyl-2-oxopentanoate <=> (R)-2,3-Dihydroxy-3-methylpentanoate. (R)-2,3-Dihydroxy-3-methylpentanoate + NADP+ <=> (R)-3-Hydroxy-3-methyl-2-oxopentanoate + NADPH + H+ (R05068, EC 1.1.1.86). Catalysed by ketol-acid reductoisomerase: ilvC.
9) (R)-2,3-Dihydroxy-3-methylpentanoate <=> (S)-3-Methyl-2-oxopentanoic acid. (R)-2,3-Dihydroxy-3-methylpentanoate <=> (S)-3-Methyl-2-oxopentanoic acid + H2O (R05070, EC 4.2.1.9). Catalysed by dihydroxy-acid dehydratase: ilvD.
10) (S)-3-Methyl-2-oxopentanoic acid <=> L-Isoleucine. L-Isoleucine + 2-Oxoglutarate <=> (S)-3-Methyl-2-oxopentanoic acid + L-Glutamate (R02199, EC 2.6.1.42). Catalysed by branched-chain amino acid aminotransferase: BB3792, ilvE.

## Histidine biosynthesis, PRPP => histidine (module M00026, complete in this genome)
1) 5-Phospho-alpha-D-ribose 1-diphosphate <=> 1-(5-Phospho-D-ribosyl)-ATP. 1-(5-Phospho-D-ribosyl)-ATP + Diphosphate <=> ATP + 5-Phospho-alpha-D-ribose 1-diphosphate (R01071, EC 2.4.2.17). Catalysed by ATP phosphoribosyltransferase: hisG (BB4853); ATP phosphoribosyltransferase regulatory subunit: BB3166.
2) 1-(5-Phospho-D-ribosyl)-ATP <=> Phosphoribosyl-AMP. 1-(5-Phospho-D-ribosyl)-ATP + H2O <=> Phosphoribosyl-AMP + Diphosphate (R04035, EC 3.6.1.31). Catalysed by phosphoribosyl-ATP pyrophosphohydrolase: hisE (BB4861).
3) Phosphoribosyl-AMP <=> 5-(5-Phospho-D-ribosylaminoformimino)-1-(5-phosphoribosyl)-imidazole-4-carboxamide. Phosphoribosyl-AMP + H2O <=> 5-(5-Phospho-D-ribosylaminoformimino)-1-(5-phosphoribosyl)-imidazole-4-carboxamide (R04037, EC 3.5.4.19). Catalysed by phosphoribosyl-AMP cyclohydrolase: hisI (BB4860).
4) 5-(5-Phospho-D-ribosylaminoformimino)-1-(5-phosphoribosyl)-imidazole-4-carboxamide <=> N-(5'-Phospho-D-1'-ribulosylformimino)-5-amino-1-(5''-phospho-D-ribosyl)-4-imidazolecarboxamide (R04640, EC 5.3.1.16). Catalysed by phosphoribosylformimino-5-aminoimidazole carboxamide ribotide isomerase: hisA (BB4858).
5) N-(5'-Phospho-D-1'-ribulosylformimino)-5-amino-1-(5''-phospho-D-ribosyl)-4-imidazolecarboxamide <=> D-erythro-1-(Imidazol-4-yl)glycerol 3-phosphate. N-(5'-Phospho-D-1'-ribulosylformimino)-5-amino-1-(5''-phospho-D-ribosyl)-4-imidazolecarboxamide + L-Glutamine <=> D-erythro-1-(Imidazol-4-yl)glycerol 3-phosphate + 1-(5'-Phosphoribosyl)-5-amino-4-imidazolecarboxamide + L-Glutamate (R04558, EC 4.3.2.10). Catalysed by imidazole glycerol-phosphate synthase subunit HisF: hisF (BB4859); imidazole glycerol-phosphate synthase subunit HisH: hisH (BB4857).
6) D-erythro-1-(Imidazol-4-yl)glycerol 3-phosphate <=> 3-(Imidazol-4-yl)-2-oxopropyl phosphate. D-erythro-1-(Imidazol-4-yl)glycerol 3-phosphate <=> 3-(Imidazol-4-yl)-2-oxopropyl phosphate + H2O (R03457, EC 4.2.1.19). Catalysed by imidazoleglycerol-phosphate dehydratase: hisB (BB4856).
7) 3-(Imidazol-4-yl)-2-oxopropyl phosphate <=> L-Histidinol phosphate. L-Histidinol phosphate + 2-Oxoglutarate <=> 3-(Imidazol-4-yl)-2-oxopropyl phosphate + L-Glutamate (R03243, EC 2.6.1.9). Catalysed by histidinol-phosphate aminotransferase: hisC (BB3171), hisC (BB4855).
8) L-Histidinol phosphate <=> L-Histidinol. L-Histidinol phosphate + H2O <=> L-Histidinol + Orthophosphate (R03013, EC 3.1.3.15). Catalysed by histidinol-phosphatase: BB4062.
9) L-Histidinol <=> L-Histidinal. L-Histidinol + NAD+ <=> L-Histidinal + NADH + H+ (R03012, EC 1.1.1.23). Catalysed by histidinol dehydrogenase: hisD (BB4854).
10) L-Histidinal <=> L-Histidine. L-Histidinal + H2O + NAD+ <=> L-Histidine + NADH + H+ (R01163, EC 1.1.1.23). Catalysed by histidinol dehydrogenase: hisD.

## Heme biosynthesis, plants and bacteria, glutamate => heme (module M00121, complete in this genome)
1) L-Glutamate <=> L-Glutamyl-tRNA(Glu). tRNA(Glu) + L-Glutamate + ATP <=> L-Glutamyl-tRNA(Glu) + Diphosphate + AMP (R05578, EC 6.1.1.17). Catalysed by glutamyl-tRNA synthetase: gltX (BB4371).
2) L-Glutamyl-tRNA(Glu) <=> (S)-4-Amino-5-oxopentanoate. L-Glutamyl-tRNA(Glu) + NADPH + H+ <=> (S)-4-Amino-5-oxopentanoate + tRNA(Glu) + NADP+ (R04109, EC 1.2.1.70). Catalysed by glutamyl-tRNA reductase: hemA (BB0383).
3) (S)-4-Amino-5-oxopentanoate <=> 5-Aminolevulinate. 5-Aminolevulinate <=> (S)-4-Amino-5-oxopentanoate (R02272, EC 5.4.3.8). Catalysed by glutamate-1-semialdehyde 2,1-aminomutase: hemL (BB4409).
4) 5-Aminolevulinate <=> Porphobilinogen. 2 5-Aminolevulinate <=> Porphobilinogen + 2 H2O (R00036, EC 4.2.1.24). Catalysed by porphobilinogen synthase: hemB (BB0063).
5) Porphobilinogen <=> Hydroxymethylbilane. 4 Porphobilinogen + H2O <=> Hydroxymethylbilane + 4 Ammonia (R00084, EC 2.5.1.61). Catalysed by hydroxymethylbilane synthase: HemC (BB2085).
6) Hydroxymethylbilane <=> Uroporphyrinogen III. Hydroxymethylbilane <=> Uroporphyrinogen III + H2O (R03165, EC 4.2.1.75). Catalysed by uroporphyrinogen-III synthase: BB2086.
7) Uroporphyrinogen III <=> Coproporphyrinogen III. Uroporphyrinogen III <=> Coproporphyrinogen III + 4 CO2 (R03197, EC 4.1.1.37). Catalysed by uroporphyrinogen decarboxylase: hemE (BB4602).
8) Coproporphyrinogen III <=> Protoporphyrinogen IX. Coproporphyrinogen III + Oxygen <=> Protoporphyrinogen IX + 2 CO2 + 2 H2O (R03220, EC 1.3.3.3). Catalysed by coproporphyrinogen III oxidase: hemF (BB1869). Alternatively: Coproporphyrinogen III + 2 S-Adenosyl-L-methionine <=> Protoporphyrinogen IX + 2 CO2 + 2 L-Methionine + 2 5'-Deoxyadenosine (R06895, EC 1.3.98.3). Catalysed by oxygen-independent coproporphyrinogen III oxidase: hemN (BB2147).
9) Protoporphyrinogen IX => Protoporphyrin. Protoporphyrinogen IX + 3 Acceptor <=> Protoporphyrin + 3 Reduced acceptor (R12605, EC 1.3.99.-). Catalysed by protoporphyrinogen IX oxidase: BB3690, BB4443.
10) Protoporphyrin <=> Heme. Protoporphyrin + Fe2+ <=> Heme + 2 H+ (R00310, EC 4.98.1.1). Catalysed by protoporphyrin/coproporphyrin ferrochelatase: hemH (BB3938).

## Ubiquinone biosynthesis, prokaryotes, chorismate (+ polyprenyl-PP) => ubiquinol (module M00117, complete in this genome)
1) Chorismate <=> 4-Hydroxybenzoate. 4-Hydroxybenzoate + Pyruvate <=> Chorismate (R01302, EC 4.1.3.40). Catalysed by chorismate lyase: BB2524.
2) 4-Hydroxybenzoate + all-trans-Polyprenyl diphosphate <=> 4-Hydroxy-3-polyprenylbenzoate. all-trans-Polyprenyl diphosphate + 4-Hydroxybenzoate <=> 4-Hydroxy-3-polyprenylbenzoate + Diphosphate (R05000, EC 2.5.1.39). Catalysed by 4-hydroxybenzoate polyprenyltransferase: BB0099.
3) 4-Hydroxy-3-polyprenylbenzoate <=> 2-Polyprenylphenol. 2-Polyprenylphenol + CO2 <=> 4-Hydroxy-3-polyprenylbenzoate (R04985, EC 4.1.1.98). Catalysed by 4-hydroxy-3-polyprenylbenzoate decarboxylase: ubiD (BB1372); flavin prenyltransferase: BB0387.
4) 2-Polyprenylphenol <=> 2-Polyprenyl-6-hydroxyphenol. 2-Polyprenylphenol + NADPH + H+ + Oxygen <=> 2-Polyprenyl-6-hydroxyphenol + NADP+ + H2O (R08768, EC 1.14.13.240). Catalysed by 2-polyprenylphenol 6-hydroxylase: BB4621.
5) 2-Polyprenyl-6-hydroxyphenol <=> 2-Polyprenyl-6-methoxyphenol. 2-Polyprenyl-6-hydroxyphenol + S-Adenosyl-L-methionine <=> 2-Polyprenyl-6-methoxyphenol + S-Adenosyl-L-homocysteine (R08769, EC 2.1.1.222). Catalysed by 2-polyprenyl-6-hydroxyphenyl methylase / 3-demethylubiquinone-9 3-methyltransferase: ubiG (BB3475).
6) 2-Polyprenyl-6-methoxyphenol <=> 2-Methoxy-6-all-trans-polyprenyl-1,4-benzoquinol. 2-Polyprenyl-6-methoxyphenol + Oxygen <=> 2-Methoxy-6-all-trans-polyprenyl-1,4-benzoquinol + H2O (R12658, EC 1.14.13.-). Catalysed by 2-octaprenyl-6-methoxyphenol hydroxylase: BB3998.
7) 2-Methoxy-6-all-trans-polyprenyl-1,4-benzoquinol <=> 5-Methoxy-2-methyl-3-(all-trans-polyprenyl)benzene-1,4-diol. S-Adenosyl-L-methionine + 2-Methoxy-6-all-trans-polyprenyl-1,4-benzoquinol <=> S-Adenosyl-L-homocysteine + 5-Methoxy-2-methyl-3-(all-trans-polyprenyl)benzene-1,4-diol (R09737, EC 2.1.1.201). Catalysed by demethylmenaquinone methyltransferase / 2-methoxy-6-polyprenyl-1,4-benzoquinol methylase: ubiE (BB4468).
8) 5-Methoxy-2-methyl-3-(all-trans-polyprenyl)benzene-1,4-diol <=> 3-Demethylubiquinol. 5-Methoxy-2-methyl-3-(all-trans-polyprenyl)benzene-1,4-diol + Reduced acceptor + Oxygen <=> 3-Demethylubiquinol + Acceptor + H2O (R12067, EC 1.14.99.60). Catalysed by 3-demethoxyubiquinol 3-hydroxylase: BB0874.
9) 3-Demethylubiquinol <=> Ubiquinol. S-Adenosyl-L-methionine + 3-Demethylubiquinol <=> S-Adenosyl-L-homocysteine + Ubiquinol (R12657, EC 2.1.1.64). Catalysed by 2-polyprenyl-6-hydroxyphenyl methylase / 3-demethylubiquinone-9 3-methyltransferase: ubiG.

## Siroheme biosynthesis, glutamyl-tRNA => siroheme (module M00846, complete in this genome)
1) L-Glutamyl-tRNA(Glu) <=> (S)-4-Amino-5-oxopentanoate. Reaction R04109 (hemA), as in step 2 of module M00121.
2) (S)-4-Amino-5-oxopentanoate <=> 5-Aminolevulinate. Reaction R02272 (hemL), as in step 3 of module M00121.
3) 5-Aminolevulinate <=> Porphobilinogen. Reaction R00036 (hemB), as in step 4 of module M00121.
4) Porphobilinogen <=> Hydroxymethylbilane. Reaction R00084 (HemC), as in step 5 of module M00121.
5) Hydroxymethylbilane <=> Uroporphyrinogen III. Reaction R03165 (BB2086), as in step 6 of module M00121.
6) Uroporphyrinogen III <=> Precorrin 2. 2 S-Adenosyl-L-methionine + Uroporphyrinogen III <=> 2 S-Adenosyl-L-homocysteine + Precorrin 2 (R03194, EC 2.1.1.107). Catalysed by uroporphyrin-III C-methyltransferase / precorrin-2 dehydrogenase / sirohydrochlorin ferrochelatase: cysG (BB1367); uroporphyrin-III C-methyltransferase: BB2087.
7) Precorrin 2 <=> Sirohydrochlorin. Precorrin 2 + NAD+ <=> Sirohydrochlorin + NADH + H+ (R03947, EC 1.3.1.76). Catalysed by uroporphyrin-III C-methyltransferase / precorrin-2 dehydrogenase / sirohydrochlorin ferrochelatase: cysG.
8) Sirohydrochlorin <=> Siroheme. Siroheme + 2 H+ <=> Fe2+ + Sirohydrochlorin (R02864, EC 4.99.1.4). Catalysed by uroporphyrin-III C-methyltransferase / precorrin-2 dehydrogenase / sirohydrochlorin ferrochelatase: cysG.

## Shikimate pathway, phosphoenolpyruvate + erythrose-4P => chorismate (module M00022, complete in this genome)
1) Phosphoenolpyruvate + D-Erythrose 4-phosphate <=> 2-Dehydro-3-deoxy-D-arabino-heptonate 7-phosphate. Phosphoenolpyruvate + D-Erythrose 4-phosphate + H2O <=> 2-Dehydro-3-deoxy-D-arabino-heptonate 7-phosphate + Orthophosphate (R01826, EC 2.5.1.54). Catalysed by 3-deoxy-7-phosphoheptulonate synthase: aroG (BB1935), aroG (BB2422).
2) 2-Dehydro-3-deoxy-D-arabino-heptonate 7-phosphate <=> 3-Dehydroquinate. 2-Dehydro-3-deoxy-D-arabino-heptonate 7-phosphate <=> 3-Dehydroquinate + Orthophosphate (R03083, EC 4.2.3.4). Catalysed by 3-dehydroquinate synthase: aroB (BB0072).
3) 3-Dehydroquinate <=> 3-Dehydroshikimate. 3-Dehydroquinate <=> 3-Dehydroshikimate + H2O (R03084, EC 4.2.1.10). Catalysed by 3-dehydroquinate dehydratase II: aroQ (BB4391).
4) 3-Dehydroshikimate <=> Shikimate. Shikimate + NADP+ <=> 3-Dehydroshikimate + NADPH + H+ (R02413, EC 1.1.1.25). Catalysed by shikimate dehydrogenase: aroE (BB4397).
5) Shikimate <=> Shikimate 3-phosphate. ATP + Shikimate <=> ADP + Shikimate 3-phosphate (R02412, EC 2.7.1.71). Catalysed by shikimate kinase: aroK (BB0071).
6) Shikimate 3-phosphate <=> 5-O-(1-Carboxyvinyl)-3-phosphoshikimate. Phosphoenolpyruvate + Shikimate 3-phosphate <=> Orthophosphate + 5-O-(1-Carboxyvinyl)-3-phosphoshikimate (R03460, EC 2.5.1.19). Catalysed by 3-phosphoshikimate 1-carboxyvinyltransferase: aroA (BB3469).
7) 5-O-(1-Carboxyvinyl)-3-phosphoshikimate <=> Chorismate. 5-O-(1-Carboxyvinyl)-3-phosphoshikimate <=> Chorismate + Orthophosphate (R01714, EC 4.2.3.5). Catalysed by chorismate synthase: aroC (BB2111).

## Tryptophan biosynthesis, chorismate => tryptophan (module M00023, complete in this genome)
1) Chorismate <=> Anthranilate. Chorismate + Ammonia <=> Anthranilate + Pyruvate + H2O (R00985, EC 4.1.3.27). Catalysed by anthranilate synthase component I: trpE (BB4626); anthranilate synthase component II: trpG (BB4627). Alternatively: Chorismate + L-Glutamine <=> Anthranilate + Pyruvate + L-Glutamate (R00986, EC 4.1.3.27). Catalysed by anthranilate synthase component I: trpE; anthranilate synthase component II: trpG.
2) Anthranilate <=> N-(5-Phospho-D-ribosyl)anthranilate. N-(5-Phospho-D-ribosyl)anthranilate + Diphosphate <=> Anthranilate + 5-Phospho-alpha-D-ribose 1-diphosphate (R01073, EC 2.4.2.18). Catalysed by anthranilate phosphoribosyltransferase: trpD (BB4628).
3) N-(5-Phospho-D-ribosyl)anthranilate <=> 1-(2-Carboxyphenylamino)-1-deoxy-D-ribulose 5-phosphate (R03509, EC 5.3.1.24). Catalysed by phosphoribosylanthranilate isomerase: trpF (BB2139).
4) 1-(2-Carboxyphenylamino)-1-deoxy-D-ribulose 5-phosphate <=> Indoleglycerol phosphate. 1-(2-Carboxyphenylamino)-1-deoxy-D-ribulose 5-phosphate <=> Indoleglycerol phosphate + CO2 + H2O (R03508, EC 4.1.1.48). Catalysed by indole-3-glycerol phosphate synthase: trpC (BB4629).
5) Indoleglycerol phosphate <=> L-Tryptophan. L-Serine + Indoleglycerol phosphate <=> L-Tryptophan + D-Glyceraldehyde 3-phosphate + H2O (R02722, EC 4.2.1.20). Catalysed by tryptophan synthase alpha chain: trpA (BB3773); tryptophan synthase beta chain: trpB (BB3774).

## Glyoxylate cycle (module M00012, complete in this genome)
1) Acetyl-CoA + Oxaloacetate <=> Citrate. Citrate + CoA <=> Acetyl-CoA + H2O + Oxaloacetate (R00351, EC 2.3.3.1, 2.3.3.5). Catalysed by citrate synthase: BB2822, gltA (BB3677); 2-methylcitrate synthase: prpC (BB3686).
2) Citrate <=> cis-Aconitate. Citrate <=> cis-Aconitate + H2O (R01325, EC 4.2.1.3). Catalysed by aconitate hydratase: acnA (BB1342), acnA (BB1844); aconitate hydratase 2 / 2-methylisocitrate dehydratase: acnB (BB1850).
3) cis-Aconitate <=> Isocitrate. Isocitrate <=> cis-Aconitate + H2O (R01900, EC 4.2.1.3). Catalysed by aconitate hydratase: acnA; aconitate hydratase 2 / 2-methylisocitrate dehydratase: acnB.
4) Isocitrate <=> Glyoxylate. Isocitrate <=> Succinate + Glyoxylate (R00479, EC 4.1.3.1). Catalysed by isocitrate/methylisocitrate lyase: aceA (BB3339).
5) Acetyl-CoA + Glyoxylate <=> (S)-Malate. (S)-Malate + CoA <=> Acetyl-CoA + H2O + Glyoxylate (R00472, EC 2.3.3.9). Catalysed by malate synthase: glcB (BB0095).
6) (S)-Malate <=> Oxaloacetate. (S)-Malate + NAD+ <=> Oxaloacetate + NADH + H+ (R00342, EC 1.1.1.37). Catalysed by malate dehydrogenase: mdH (BB3684).

## Threonine biosynthesis, aspartate => homoserine => threonine (module M00018, complete in this genome)
1) L-Aspartate <=> 4-Phospho-L-aspartate. ATP + L-Aspartate <=> ADP + 4-Phospho-L-aspartate (R00480, EC 2.7.2.4). Catalysed by aspartate kinase: ask (BB1739).
2) 4-Phospho-L-aspartate <=> L-Aspartate 4-semialdehyde. L-Aspartate 4-semialdehyde + Orthophosphate + NADP+ <=> 4-Phospho-L-aspartate + NADPH + H+ (R02291, EC 1.2.1.11). Catalysed by aspartate-semialdehyde dehydrogenase: asd (BB2133).
3) L-Aspartate 4-semialdehyde <=> L-Homoserine. L-Homoserine + NAD+ <=> L-Aspartate 4-semialdehyde + NADH + H+ (R01773, EC 1.1.1.3). Catalysed by homoserine dehydrogenase: BB1926. Alternatively: L-Homoserine + NADP+ <=> L-Aspartate 4-semialdehyde + NADPH + H+ (R01775, EC 1.1.1.3). Catalysed by homoserine dehydrogenase: BB1926.
4) L-Homoserine <=> O-Phospho-L-homoserine. ATP + L-Homoserine <=> ADP + O-Phospho-L-homoserine (R01771, EC 2.7.1.39). Catalysed by homoserine kinase type II: thrB (BB2102).
5) O-Phospho-L-homoserine <=> L-Threonine. O-Phospho-L-homoserine + H2O <=> L-Threonine + Orthophosphate (R01466, EC 4.2.3.1). Catalysed by threonine synthase: thrC (BB1927), BB3742.

## Pantothenate biosynthesis, valine/L-aspartate => pantothenate (module M00119, complete in this genome)
1) L-Valine <=> 3-Methyl-2-oxobutanoic acid. Reaction R01214 (BB3792, ilvE), as in step 5 of module M00019.
2) 3-Methyl-2-oxobutanoic acid <=> 2-Dehydropantoate. 5,10-Methylenetetrahydrofolate + 3-Methyl-2-oxobutanoic acid + H2O <=> Tetrahydrofolate + 2-Dehydropantoate (R01226, EC 2.1.2.11). Catalysed by 3-methyl-2-oxobutanoate hydroxymethyltransferase: panB (BB4565).
3) 2-Dehydropantoate <=> (R)-Pantoate. (R)-Pantoate + NADP+ <=> 2-Dehydropantoate + NADPH + H+ (R02472, EC 1.1.1.169). Catalysed by 2-dehydropantoate 2-reductase: BB2814, BB4975.
4) New starting compound: L-Aspartate <=> beta-Alanine. L-Aspartate <=> beta-Alanine + CO2 (R00489, EC 4.1.1.11, 4.1.1.15). Catalysed by aspartate 1-decarboxylase: panD (BB3211); glutamate decarboxylase: BB2658.
5) (R)-Pantoate + beta-Alanine <=> Pantothenate. ATP + (R)-Pantoate + beta-Alanine <=> AMP + Diphosphate + Pantothenate (R02473, EC 6.3.2.1). Catalysed by pantoate--beta-alanine ligase: panC (BB4438).

## Leucine biosynthesis, 2-oxoisovalerate => 2-oxoisocaproate (module M00432, complete in this genome)
1) 3-Methyl-2-oxobutanoic acid + Acetyl-CoA <=> alpha-Isopropylmalate. alpha-Isopropylmalate + CoA <=> Acetyl-CoA + 3-Methyl-2-oxobutanoic acid + H2O (R01213, EC 2.3.3.13). Catalysed by 2-isopropylmalate synthase: leuA (BB0429), leuA (BB4924).
2) alpha-Isopropylmalate <=> (2R,3S)-3-Isopropylmalate. alpha-Isopropylmalate <=> 2-Isopropylmaleate + H2O (R03968, EC 4.2.1.33). Catalysed by 3-isopropylmalate/(R)-2-methylmalate dehydratase large subunit: BB0566, leuC (BB1016), leuC (BB2130), leuC (BB2817), BB4085; 3-isopropylmalate/(R)-2-methylmalate dehydratase small subunit: BB0565, leuD (BB1015), leuD (BB2131), leuD (BB2818), BB4086. Then: (2R,3S)-3-Isopropylmalate <=> 2-Isopropylmaleate + H2O (R04001, EC 4.2.1.33). Catalysed by 3-isopropylmalate/(R)-2-methylmalate dehydratase large subunit: BB0566, leuC, BB4085; 3-isopropylmalate/(R)-2-methylmalate dehydratase small subunit: BB0565, leuD, BB4086.
3) (2R,3S)-3-Isopropylmalate => 4-Methyl-2-oxopentanoate. (2R,3S)-3-Isopropylmalate + NAD+ <=> (2S)-2-Isopropyl-3-oxosuccinate + NADH + H+ (R04426, EC 1.1.1.85). Catalysed by 3-isopropylmalate dehydrogenase: leuB (BB1014), leuB (BB2132). Then: 4-Methyl-2-oxopentanoate + CO2 <=> (2S)-2-Isopropyl-3-oxosuccinate (R01652). Non-enzymatic.

## Phenylalanine biosynthesis, chorismate => phenylpyruvate => phenylalanine (module M00024, complete in this genome)
1) Chorismate <=> Prephenate (R01715, EC 5.4.99.5). Catalysed by chorismate mutase / prephenate dehydratase: pheA (BB3471).
2) Prephenate <=> Phenylpyruvate. Prephenate <=> Phenylpyruvate + H2O + CO2 (R01373, EC 4.2.1.51). Catalysed by chorismate mutase / prephenate dehydratase: pheA.
3) Phenylpyruvate <=> L-Phenylalanine. L-Phenylalanine + 2-Oxoglutarate <=> Phenylpyruvate + L-Glutamate (R00694, EC 2.6.1.1, 2.6.1.57, 2.6.1.9). Catalysed by aspartate aminotransferase: aatB (BB0687), aatB (BB1045), aspC (BB3306), BB3570, aatA (BB4722); histidinol-phosphate aminotransferase: hisC; aromatic-amino-acid transaminase: tyrB (BB1182), tyrB (BB2272).

## Alcaligin biosynthesis, putrescine => alcaligin (module M01056, complete in this genome)
1) Putrescine => N-Hydroxyputrescine. Reaction R13286. No gene is listed for this step.
2) N-Hydroxyputrescine => N1-Hydroxy-N1-succinylputrescine. N-Hydroxyputrescine + Succinyl-CoA <=> N1-Hydroxy-N1-succinylputrescine + CoA (R13588). Catalysed by hydroxyputrescine acyltransferase: alcB (BB3894).
3) N1-Hydroxy-N1-succinylputrescine => 4-[[(3S)-4-Amino-3-hydroxybutyl]-hydroxyamino]-4-oxobutanoic acid. N1-Hydroxy-N1-succinylputrescine + Oxygen + NADH <=> 4-[[(3S)-4-Amino-3-hydroxybutyl]-hydroxyamino]-4-oxobutanoic acid + H2O + NAD+ (R13589, EC 1.14.13.-). Catalysed by hydroxy-succinyl-putrescine oxygenase: alcE (BB3897). Alternatively: N1-Hydroxy-N1-succinylputrescine + Oxygen + NADPH <=> 4-[[(3S)-4-Amino-3-hydroxybutyl]-hydroxyamino]-4-oxobutanoic acid + H2O + NADP+ (R13590, EC 1.14.13.-). Catalysed by hydroxy-succinyl-putrescine oxygenase: alcE.
4) 4-[[(3S)-4-Amino-3-hydroxybutyl]-hydroxyamino]-4-oxobutanoic acid => Pre-alcaligin. 2 4-[[(3S)-4-Amino-3-hydroxybutyl]-hydroxyamino]-4-oxobutanoic acid + ATP <=> Pre-alcaligin + Diphosphate + AMP (R13591). Catalysed by alcaligin synthetase: alcC (BB3895).
5) Pre-alcaligin => Alcaligin. Pre-alcaligin + ATP <=> Alcaligin + Diphosphate + AMP (R13592, EC 6.3.2.-). Catalysed by alcaligin synthetase: alcC.

## Photorespiration (module M00532, partly present)
1) D-Ribulose 1,5-bisphosphate <=> 2-Phosphoglycolate + 3-Phospho-D-glycerate. Reaction R03140. No gene is listed for this step.
2) 2-Phosphoglycolate <=> Glycolate. 2-Phosphoglycolate + H2O <=> Glycolate + Orthophosphate (R01334, EC 3.1.3.18). Catalysed by phosphoglycolate phosphatase: BB0250, BB3767, gph (BB4625).
3) Glycolate + Oxygen <=> Glyoxylate + Hydrogen peroxide (R00475, EC 1.1.3.15). Catalysed by glycolate dehydrogenase FAD-linked subunit: glcD (BB1938); glycolate dehydrogenase FAD-binding subunit: glcE (BB1939); glycolate dehydrogenase iron-sulfur subunit: glcF (BB1940).
4) Hydrogen peroxide <=> Oxygen. 2 Hydrogen peroxide <=> Oxygen + 2 H2O (R00009, EC 1.11.1.6). Catalysed by catalase: katA (BB4994).
5) From the product of step 3: Glyoxylate + L-Glutamate <=> 2-Oxoglutarate + Glycine. Glycine + 2-Oxoglutarate <=> Glyoxylate + L-Glutamate (R00372, EC 2.6.1.44, 2.6.1.-). Catalysed by alanine-glyoxylate transaminase / serine-glyoxylate transaminase / serine-pyruvate transaminase: BB4671; 2-aminoadipate transaminase: BB0100, BB0240.
* Alternative to step 5: Glyoxylate => Glycine. L-Alanine + Glyoxylate <=> Pyruvate + Glycine (R00369, EC 2.6.1.44, 2.6.1.-). Catalysed by alanine-glyoxylate transaminase / serine-glyoxylate transaminase / serine-pyruvate transaminase: BB4671; 2-aminoadipate transaminase: BB0100, BB0240.
6) Glycine <=> L-Serine. 5,10-Methylenetetrahydrofolate + Glycine + H2O <=> Tetrahydrofolate + L-Serine (R00945, EC 2.1.2.1). Catalysed by glycine hydroxymethyltransferase: glyA (BB0708), glyA (BB4348).
7) L-Serine + Glyoxylate <=> Hydroxypyruvate + Glycine (R00588, EC 2.6.1.45). Catalysed by alanine-glyoxylate transaminase / serine-glyoxylate transaminase / serine-pyruvate transaminase: BB4671.
8) Hydroxypyruvate <=> D-Glycerate. D-Glycerate + NAD+ <=> Hydroxypyruvate + NADH + H+ (R01388, EC 1.1.1.81). Catalysed by glyoxylate/hydroxypyruvate reductase: BB0425, BB1874. Alternatively: D-Glycerate + NADP+ <=> Hydroxypyruvate + NADPH + H+ (R01392, EC 1.1.1.79, 1.1.1.81). Catalysed by glyoxylate/hydroxypyruvate reductase: BB0425, BB1874.
9) D-Glycerate <=> 3-Phospho-D-glycerate. Reaction R01514. No gene is listed for this step.
10) From the product of step 7: Glycine <=> Ammonia. Glycine + Tetrahydrofolate + NAD+ <=> 5,10-Methylenetetrahydrofolate + Ammonia + CO2 + NADH + H+ (R01221, EC 1.4.1.27). Catalysed by glycine cleavage system P protein (glycine dehydrogenase): gcvP (BB0856); dihydrolipoyl dehydrogenase: lpdA (BB2538), BB3010, odhL (BB3667), lpdA (BB4695); glycine cleavage system T protein (aminomethyltransferase): gcvT (BB0854); glycine cleavage system H protein: gcvH (BB0855).

## Riboflavin biosynthesis, plants and bacteria, GTP => riboflavin/FMN/FAD (module M00125, partly present)
1) GTP <=> 2,5-Diamino-6-(5-phospho-D-ribosylamino)pyrimidin-4(3H)-one. GTP + 4 H2O <=> Formate + 2,5-Diamino-6-(5-phospho-D-ribosylamino)pyrimidin-4(3H)-one + 2 Orthophosphate (R00425, EC 3.5.4.25). Catalysed by 3,4-dihydroxy 2-butanone 4-phosphate synthase / GTP cyclohydrolase II: ribB (BB0951).
2) 2,5-Diamino-6-(5-phospho-D-ribosylamino)pyrimidin-4(3H)-one <=> 5-Amino-6-(5'-phosphoribosylamino)uracil. 2,5-Diamino-6-(5-phospho-D-ribosylamino)pyrimidin-4(3H)-one + H2O <=> 5-Amino-6-(5'-phosphoribosylamino)uracil + Ammonia (R03459, EC 3.5.4.26). Catalysed by diaminohydroxyphosphoribosylaminopyrimidine deaminase / 5-amino-6-(5-phosphoribosylamino)uracil reductase: BB4344.
3) 5-Amino-6-(5'-phosphoribosylamino)uracil <=> 5-Amino-6-(5'-phospho-D-ribitylamino)uracil. 5-Amino-6-(5'-phospho-D-ribitylamino)uracil + NADP+ <=> 5-Amino-6-(5'-phosphoribosylamino)uracil + NADPH + H+ (R03458, EC 1.1.1.193). Catalysed by diaminohydroxyphosphoribosylaminopyrimidine deaminase / 5-amino-6-(5-phosphoribosylamino)uracil reductase: BB4344.
4) 5-Amino-6-(5'-phospho-D-ribitylamino)uracil <=> 5-Amino-6-(1-D-ribitylamino)uracil. Reaction R07280. No gene is listed for this step.
5) New starting compound: D-Ribulose 5-phosphate <=> L-3,4-Dihydroxybutan-2-one 4-phosphate. D-Ribulose 5-phosphate <=> L-3,4-Dihydroxybutan-2-one 4-phosphate + Formate (R07281, EC 4.1.99.12). Catalysed by 3,4-dihydroxy 2-butanone 4-phosphate synthase: ribB (BB4971); 3,4-dihydroxy 2-butanone 4-phosphate synthase / GTP cyclohydrolase II: ribB.
6) 5-Amino-6-(1-D-ribitylamino)uracil + L-3,4-Dihydroxybutan-2-one 4-phosphate <=> 6,7-Dimethyl-8-(D-ribityl)lumazine. 5-Amino-6-(1-D-ribitylamino)uracil + L-3,4-Dihydroxybutan-2-one 4-phosphate <=> 6,7-Dimethyl-8-(D-ribityl)lumazine + 2 H2O + Orthophosphate (R04457, EC 2.5.1.78). Catalysed by 6,7-dimethyl-8-ribityllumazine synthase: ribH (BB0952).
7) 6,7-Dimethyl-8-(D-ribityl)lumazine <=> Riboflavin. 2 6,7-Dimethyl-8-(D-ribityl)lumazine <=> Riboflavin + 5-Amino-6-(1-D-ribitylamino)uracil (R00066, EC 2.5.1.9). Catalysed by riboflavin synthase: ribE (BB1167).
8) Riboflavin <=> FMN. ATP + Riboflavin <=> ADP + FMN (R00549, EC 2.7.1.26). Catalysed by riboflavin kinase / FMN adenylyltransferase: ribF (BB2173).
9) FMN <=> FAD. ATP + FMN <=> Diphosphate + FAD (R00161, EC 2.7.7.2). Catalysed by riboflavin kinase / FMN adenylyltransferase: ribF.

## C5 isoprenoid biosynthesis, non-mevalonate pathway (module M00096, partly present)
1) D-Glyceraldehyde 3-phosphate + Pyruvate <=> 1-Deoxy-D-xylulose 5-phosphate. Pyruvate + D-Glyceraldehyde 3-phosphate <=> 1-Deoxy-D-xylulose 5-phosphate + CO2 (R05636, EC 2.2.1.7). Catalysed by 1-deoxy-D-xylulose-5-phosphate synthase: dxs (BB1912).
2) 1-Deoxy-D-xylulose 5-phosphate <=> 2-C-Methyl-D-erythritol 4-phosphate. 2-C-Methyl-D-erythritol 4-phosphate + NADP+ <=> 1-Deoxy-D-xylulose 5-phosphate + NADPH + H+ (R05688, EC 1.1.1.267). Catalysed by 1-deoxy-D-xylulose-5-phosphate reductoisomerase: dxr (BB2611).
3) 2-C-Methyl-D-erythritol 4-phosphate <=> 4-(Cytidine 5'-diphospho)-2-C-methyl-D-erythritol. 2-C-Methyl-D-erythritol 4-phosphate + CTP <=> 4-(Cytidine 5'-diphospho)-2-C-methyl-D-erythritol + Diphosphate (R05633, EC 2.7.7.60). Catalysed by 2-C-methyl-D-erythritol 4-phosphate cytidylyltransferase: ispD (BB3817).
4) 4-(Cytidine 5'-diphospho)-2-C-methyl-D-erythritol <=> 2-Phospho-4-(cytidine 5'-diphospho)-2-C-methyl-D-erythritol. 4-(Cytidine 5'-diphospho)-2-C-methyl-D-erythritol + ATP <=> 2-Phospho-4-(cytidine 5'-diphospho)-2-C-methyl-D-erythritol + ADP (R05634, EC 2.7.1.148). Catalysed by 4-diphosphocytidyl-2-C-methyl-D-erythritol kinase: ispE (BB0900).
5) 2-Phospho-4-(cytidine 5'-diphospho)-2-C-methyl-D-erythritol <=> 2-C-Methyl-D-erythritol 2,4-cyclodiphosphate. 2-Phospho-4-(cytidine 5'-diphospho)-2-C-methyl-D-erythritol <=> 2-C-Methyl-D-erythritol 2,4-cyclodiphosphate + CMP (R05637, EC 4.6.1.12). Catalysed by 2-C-methyl-D-erythritol 2,4-cyclodiphosphate synthase: ispF (BB3816).
6) 2-C-Methyl-D-erythritol 2,4-cyclodiphosphate <=> 1-Hydroxy-2-methyl-2-butenyl 4-diphosphate. 2-C-Methyl-D-erythritol 2,4-cyclodiphosphate + 2 Reduced ferredoxin <=> 1-Hydroxy-2-methyl-2-butenyl 4-diphosphate + H2O + 2 Oxidized ferredoxin (R08689, EC 1.17.7.1). Catalysed by (E)-4-hydroxy-3-methylbut-2-enyl-diphosphate synthase: ispG (BB3176). Alternatively: 1-Hydroxy-2-methyl-2-butenyl 4-diphosphate + H2O + Oxidized flavodoxin <=> 2-C-Methyl-D-erythritol 2,4-cyclodiphosphate + Reduced flavodoxin (R10859, EC 1.17.7.3). Catalysed by (E)-4-hydroxy-3-methylbut-2-enyl-diphosphate synthase: ispG.
7) 1-Hydroxy-2-methyl-2-butenyl 4-diphosphate <=> Isopentenyl diphosphate. 1-Hydroxy-2-methyl-2-butenyl 4-diphosphate + 2 Reduced ferredoxin + 2 H+ <=> Isopentenyl diphosphate + 2 Oxidized ferredoxin + H2O (R05884, EC 1.17.7.4). Catalysed by 4-hydroxy-3-methylbut-2-en-1-yl diphosphate reductase: lytB (BB3256).
8) Isopentenyl diphosphate <=> Dimethylallyl diphosphate. Reaction R01123. No gene is listed for this step.

## Lysine biosynthesis, DAP aminotransferase pathway, aspartate => lysine (module M00527, partly present)
1) L-Aspartate <=> 4-Phospho-L-aspartate. Reaction R00480 (ask), as in step 1 of module M00018.
2) 4-Phospho-L-aspartate <=> L-Aspartate 4-semialdehyde. Reaction R02291 (asd), as in step 2 of module M00018.
3) L-Aspartate 4-semialdehyde <=> (2S,4S)-4-Hydroxy-2,3,4,5-tetrahydrodipicolinate. L-Aspartate 4-semialdehyde + Pyruvate <=> (2S,4S)-4-Hydroxy-2,3,4,5-tetrahydrodipicolinate + H2O (R10147, EC 4.3.3.7). Catalysed by 4-hydroxy-tetrahydrodipicolinate synthase: BB0102, dapA (BB0686), dapA (BB1108), dapA (BB1656), BB3070, BB4720.
4) (2S,4S)-4-Hydroxy-2,3,4,5-tetrahydrodipicolinate <=> 2,3,4,5-Tetrahydrodipicolinate. 2,3,4,5-Tetrahydrodipicolinate + NAD+ + H2O <=> (2S,4S)-4-Hydroxy-2,3,4,5-tetrahydrodipicolinate + NADH + H+ (R04198, EC 1.17.1.8). Catalysed by 4-hydroxy-tetrahydrodipicolinate reductase: dapB (BB3944). Alternatively: 2,3,4,5-Tetrahydrodipicolinate + NADP+ + H2O <=> (2S,4S)-4-Hydroxy-2,3,4,5-tetrahydrodipicolinate + NADPH + H+ (R04199, EC 1.17.1.8). Catalysed by 4-hydroxy-tetrahydrodipicolinate reductase: dapB.
5) 2,3,4,5-Tetrahydrodipicolinate <=> LL-2,6-Diaminoheptanedioate. Reaction R07613. No gene is listed for this step.
6) LL-2,6-Diaminoheptanedioate <=> meso-2,6-Diaminoheptanedioate (R02735, EC 5.1.1.7). Catalysed by diaminopimelate epimerase: dapF (BB0192).
7) meso-2,6-Diaminoheptanedioate <=> L-Lysine. meso-2,6-Diaminoheptanedioate <=> L-Lysine + CO2 (R00451, EC 4.1.1.20). Catalysed by diaminopimelate decarboxylase: lysA (BB0068).

## Trehalose biosynthesis, D-glucose-1P => trehalose (module M00565, partly present)
1) D-Glucose 1-phosphate <=> ADP-glucose. Reaction R00948. No gene is listed for this step.
2) ADP-glucose <=> Amylose. ADP-glucose + Amylose <=> ADP + Amylose (R02421, EC 2.4.1.21). Catalysed by starch synthase: glgA (BB2861).
3) Amylose <=> Starch (R02110, EC 2.4.1.18). Catalysed by 1,4-alpha-glucan branching enzyme: glgB (BB2864).
4) Starch <=> Maltodextrin. Starch + n H2O <=> (n+1) Maltodextrin (R11261, EC 3.2.1.68). Catalysed by isoamylase: glgX (BB2865).
5) Maltodextrin <=> 1-alpha-D-[(1->4)-alpha-D-Glucosyl](n-1)-alpha-D-glucopyranoside (R01824, EC 5.4.99.15). Catalysed by (1->4)-alpha-D-glucan 1-alpha-D-glucosylmutase: BB2868.
6) 1-alpha-D-[(1->4)-alpha-D-Glucosyl](n-1)-alpha-D-glucopyranoside <=> alpha,alpha-Trehalose. 1-alpha-D-[(1->4)-alpha-D-Glucosyl](n-1)-alpha-D-glucopyranoside + H2O <=> alpha,alpha-Trehalose + Maltodextrin (R11256, EC 3.2.1.141). Catalysed by maltooligosyltrehalose trehalohydrolase: BB2866.

## Ornithine-ammonia cycle (module M00978, partly present)
1) Ammonia <=> L-Glutamine. ATP + L-Glutamate + Ammonia <=> ADP + Orthophosphate + L-Glutamine (R00253, EC 6.3.1.2). Catalysed by glutamine synthetase: glnA (BB2954).
2) L-Glutamine <=> Carbamoyl phosphate. 2 ATP + L-Glutamine + HCO3- + H2O <=> 2 ADP + Orthophosphate + L-Glutamate + Carbamoyl phosphate (R00575, EC 6.3.5.5). Catalysed by carbamoyl-phosphate synthase large subunit: BB0126, carB (BB1447); carbamoyl-phosphate synthase small subunit: carA (BB1446).
3) Carbamoyl phosphate <=> L-Citrulline. Carbamoyl phosphate + L-Ornithine <=> Orthophosphate + L-Citrulline (R01398, EC 2.1.3.3). Catalysed by ornithine carbamoyltransferase: argF (BB1987).
4) L-Citrulline <=> N-(L-Arginino)succinate. ATP + L-Citrulline + L-Aspartate <=> AMP + Diphosphate + N-(L-Arginino)succinate (R01954, EC 6.3.4.5). Catalysed by argininosuccinate synthase: argG (BB1986).
5) N-(L-Arginino)succinate <=> L-Arginine. N-(L-Arginino)succinate <=> Fumarate + L-Arginine (R01086, EC 4.3.2.1). Catalysed by argininosuccinate lyase: argH (BB2507), argH (BB3869).
6) L-Arginine <=> CO2 + Ammonia. Reaction R13308. No gene is listed for this step.

## dTDP-L-Rha biosynthesis, Glc-1P => dTDP-L-Rha (module M00793, partly present)
1) D-Glucose 1-phosphate <=> dTDP-glucose. Reaction R02328. No gene is listed for this step.
2) dTDP-glucose <=> dTDP-4-oxo-6-deoxy-D-glucose. dTDP-glucose <=> dTDP-4-oxo-6-deoxy-D-glucose + H2O (R06513, EC 4.2.1.46). Catalysed by dTDP-glucose 4,6-dehydratase: rfbB (BB0175).
3) dTDP-4-oxo-6-deoxy-D-glucose <=> dTDP-4-dehydro-beta-L-rhamnose (R06514, EC 5.1.3.13). Catalysed by dTDP-4-dehydrorhamnose 3,5-epimerase: rfbC (BB0173).
4) dTDP-4-dehydro-beta-L-rhamnose <=> dTDP-L-rhamnose. dTDP-L-rhamnose + NADP+ <=> dTDP-4-dehydro-beta-L-rhamnose + NADPH + H+ (R02777, EC 1.1.1.133). Catalysed by dTDP-4-dehydrorhamnose reductase: rfbD (BB0174).

## C10-C20 isoprenoid biosynthesis, bacteria (module M00364, partly present)
1) Dimethylallyl diphosphate + Isopentenyl diphosphate <=> Geranyl diphosphate. Dimethylallyl diphosphate + Isopentenyl diphosphate <=> Diphosphate + Geranyl diphosphate (R01658, EC 2.5.1.1). Catalysed by farnesyl diphosphate synthase: BB1911.
2) Geranyl diphosphate + Isopentenyl diphosphate <=> trans,trans-Farnesyl diphosphate. Geranyl diphosphate + Isopentenyl diphosphate <=> Diphosphate + trans,trans-Farnesyl diphosphate (R02003, EC 2.5.1.10). Catalysed by farnesyl diphosphate synthase: BB1911.
3) trans,trans-Farnesyl diphosphate + Isopentenyl diphosphate <=> Geranylgeranyl diphosphate. Reaction R02061. No gene is listed for this step.

## Further reactions
* 3-Oxo-OPC8-CoA <=> OPC6-CoA. OPC6-CoA + Acetyl-CoA <=> CoA + 3-Oxo-OPC8-CoA (R07891, EC 2.3.1.16). Catalysed by acetyl-CoA acyltransferase: BB0665, BB2774, BB4804, BB1791.
* 3-Oxo-OPC6-CoA <=> OPC4-CoA. OPC4-CoA + Acetyl-CoA <=> CoA + 3-Oxo-OPC6-CoA (R07895, EC 2.3.1.16). Catalysed by acetyl-CoA acyltransferase: BB0665, BB2774, BB4804, BB1791.
* 3-Oxo-OPC4-CoA <=> (+)-7-Isojasmonic acid CoA. (+)-7-Isojasmonic acid CoA + Acetyl-CoA <=> CoA + 3-Oxo-OPC4-CoA (R07899, EC 2.3.1.16). Catalysed by acetyl-CoA acyltransferase: BB0665, BB2774, BB4804, BB1791.
* Geranylgeranyl diphosphate <=> Prephytoene diphosphate. 2 Geranylgeranyl diphosphate <=> Diphosphate + Prephytoene diphosphate (R02065, EC 2.5.1.32). Catalysed by 15-cis-phytoene synthase: BB3273.
* Prephytoene diphosphate <=> 15-cis-Phytoene. Prephytoene diphosphate <=> Diphosphate + 15-cis-Phytoene (R04218, EC 2.5.1.32). Catalysed by 15-cis-phytoene synthase: BB3273.
* Acetyl-CoA <=> Acetoacetyl-CoA. 2 Acetyl-CoA <=> CoA + Acetoacetyl-CoA (R00238, EC 2.3.1.16, 2.3.1.9). Catalysed by acetyl-CoA C-acetyltransferase: BB0546, BB0578, BB0614, BB0665, BB1795, BB2774, BB3140, BB3364, BB3547, BB4250, BB4804, BB4947; acetyl-CoA acyltransferase: BB0665, BB2774, BB4804, BB1791.
* trans-Anhydromevalonate 5-phosphate <=> Isopentenyl phosphate. trans-Anhydromevalonate 5-phosphate <=> Isopentenyl phosphate + CO2 (R12895, EC 4.1.1.126). Catalysed by flavin prenyltransferase: BB0387.
* Demethylmenaquinol <=> Menaquinol. Demethylmenaquinol + S-Adenosyl-L-methionine <=> Menaquinol + S-Adenosyl-L-homocysteine (R09736, EC 2.1.1.163). Catalysed by demethylmenaquinone methyltransferase / 2-methoxy-6-polyprenyl-1,4-benzoquinol methylase: ubiE.
* 3,4-Dihydroxy-L-phenylalanine <=> 4,5-seco-Dopa. 3,4-Dihydroxy-L-phenylalanine + Oxygen <=> 4,5-seco-Dopa (R08836, EC 1.13.11.-). Catalysed by 4,5-DOPA dioxygenase extradiol: BB1843.
